NCI_H226 (SysBioChalmers/EnzymeConstrained_humanModels): Cholesterol biosynthesis 2
Organism: Homo sapiens
4 reactions and 3 genes.

reaction | equation | compartment | EC | gene rule | PMID
HMR_1533 | 5alpha-cholesta-7,24-dien-3beta-ol + H+ + NADPH -> lathosterol + NADP+ | cytosol | 1.3.1.72 | DHCR24 | 7946524
HMR_1557: HMR 1557 | H+ + lathosterol + NADH + O2 -> 2 H2O + NAD+ + provitamin D3 | cytosol | 1.14.21.6 | SC5D | 11731337, 7946524
HMR_1565: Cholesterol:NADP+ Delta7-Oxidoreductase | H+ + NADPH + provitamin D3 -> cholesterol + NADP+ | cytosol | 1.3.1.21 | DHCR7 | 15670717, 7946524, 9465114
HMR_1558 | H+ + lathosterol + NADPH + O2 -> 2 H2O + NADP+ + provitamin D3 | cytosol | 1.14.21.6 | SC5D | 11731337, 7946524